One subsystem of AGORA2 Escherichia coli BCE008 MS 13, a genome-scale metabolic model of Escherichia coli BCE008 MS 13, version 2.01: 1152 reactions (part 1 of 5).

1. 1,5-Diaminopentane diffusion extracellular to periplasm
   1,5-Diaminopentane [extracellular space] <=> 1,5-Diaminopentane [periplasm]

2. Lysine/Cadaverine antiporter, periplasmatic
   1,5-Diaminopentane [cytosol] + H+ [periplasm] + L-lysine [periplasm] <=> 1,5-Diaminopentane [periplasm] + H+ [cytosol] + L-lysine [cytosol]

3. L-lysine reversible transport via proton symport, periplasmatic
   H+ [periplasm] + L-lysine [periplasm] <=> H+ [cytosol] + L-lysine [cytosol]

4. L-lysine transport out via proton antiport (cytoplasm to extracellular), periplasmatic
   H+ [periplasm] + L-lysine [cytosol] => H+ [cytosol] + L-lysine [periplasm]

5. L-lysine diffusion extracellular to periplasm
   L-lysine [extracellular space] <=> L-lysine [periplasm]

6. 1,5-Diaminopentane (cadaverine) export, periplasmatic
   1,5-Diaminopentane [cytosol] => 1,5-Diaminopentane [periplasm]

7. 1-hydroxy S-ibuprofen-glucuronide diffusion extracellular to periplasm
   1-hydroxy S-ibuprofen-glucuronide [extracellular space] <=> 1-hydroxy S-ibuprofen-glucuronide [periplasm]

8. Glucuronate transport in via proton symport (in),1-hydroxy S-ibuprofen-glucuronide, periplasmatic
   1-hydroxy S-ibuprofen-glucuronide [periplasm] + H+ [periplasm] => 1-hydroxy S-ibuprofen-glucuronide [cytosol] + H+ [cytosol]

9. beta-glucuronidase reaction product export,1-hydroxy S-ibuprofen, periplasmatic
   1-hydroxy S-ibuprofen [cytosol] => 1-hydroxy S-ibuprofen [periplasm]

10. 1-hydroxy S-ibuprofen diffusion extracellular to periplasm
   1-hydroxy S-ibuprofen [extracellular space] <=> 1-hydroxy S-ibuprofen [periplasm]

11. 1-OH-midazolam-glucuronide diffusion extracellular to periplasm
   1-OH-midazolam-glucuronide [extracellular space] <=> 1-OH-midazolam-glucuronide [periplasm]

12. Glucuronate transport in via proton symport 1-OH-midazolam-glucuronide, periplasmatic
   1-OH-midazolam-glucuronide [periplasm] + H+ [periplasm] => 1-OH-midazolam-glucuronide [cytosol] + H+ [cytosol]

13. beta-glucuronidase reaction product export 1-OH-midazolam, periplasmatic
   1-OH-midazolam [cytosol] => 1-OH-midazolam [periplasm]

14. 1-OH-midazolam diffusion extracellular to periplasm
   1-OH-midazolam [extracellular space] <=> 1-OH-midazolam [periplasm]

15. 2-Dehydro-3-deoxy-D-gluconate diffusion extracellular to periplasm
   2-Dehydro-3-deoxy-D-gluconate [extracellular space] <=> 2-Dehydro-3-deoxy-D-gluconate [periplasm]

16. 2-dehydro-3-deoxy-D-gluconate transport via proton symport, reversible, periplasmatic
   2-Dehydro-3-deoxy-D-gluconate [periplasm] + H+ [periplasm] <=> 2-Dehydro-3-deoxy-D-gluconate [cytosol] + H+ [cytosol]

17. 2-Demethylmenaquinone 8 diffusion extracellular to periplasm
   2-Demethylmenaquinone 8 [extracellular space] <=> 2-Demethylmenaquinone 8 [periplasm]

18. 2-Demethylmenaquinone 8 uptake via ABC transporter, periplasmatic
   2-Demethylmenaquinone 8 [periplasm] + ATP [cytosol] + H2O [cytosol] => 2-Demethylmenaquinone 8 [cytosol] + ADP [cytosol] + H+ [cytosol] + phosphate [cytosol]

19. 2-hydroxy-atorvastatin-acyl-glucuronide diffusion extracellular to periplasm
   2-hydroxy-atorvastatin-acyl-glucuronide [extracellular space] <=> 2-hydroxy-atorvastatin-acyl-glucuronide [periplasm]

20. Glucuronate transport in via proton symport 2-hydroxy-atorvastatin-acyl-glucuronide, periplasmatic
   2-hydroxy-atorvastatin-acyl-glucuronide [periplasm] + H+ [periplasm] => 2-hydroxy-atorvastatin-acyl-glucuronide [cytosol] + H+ [cytosol]

21. beta-glucuronidase reaction product export 2-hydroxy-atorvastatin-acid / ortho-hydroxy-atorvastatin acid, periplasmatic
   2-hydroxy-atorvastatin-acid / ortho-hydroxy-atorvastatin acid [cytosol] => 2-hydroxy-atorvastatin-acid / ortho-hydroxy-atorvastatin acid [periplasm]

22. 2-hydroxy-atorvastatin-acid / ortho-hydroxy-atorvastatin acid diffusion extracellular to periplasm
   2-hydroxy-atorvastatin-acid / ortho-hydroxy-atorvastatin acid [extracellular space] <=> 2-hydroxy-atorvastatin-acid / ortho-hydroxy-atorvastatin acid [periplasm]

23. 2-hydroxy-atorvastatin-lactone-glucuronide diffusion extracellular to periplasm
   2-hydroxy-atorvastatin-lactone-glucuronide [extracellular space] <=> 2-hydroxy-atorvastatin-lactone-glucuronide [periplasm]

24. Glucuronate transport in via proton symport 2-hydroxy-atorvastatin-lactone-glucuronide, periplasmatic
   2-hydroxy-atorvastatin-lactone-glucuronide [periplasm] + H+ [periplasm] => 2-hydroxy-atorvastatin-lactone-glucuronide [cytosol] + H+ [cytosol]

25. beta-glucuronidase reaction product export 2-hydroxy-atorvastatin-lactone / ortho-hydroxy-atorvastatin lactone, periplasmatic
   2-hydroxy-atorvastatin-lactone / ortho-hydroxy-atorvastatin lactone [cytosol] => 2-hydroxy-atorvastatin-lactone / ortho-hydroxy-atorvastatin lactone [periplasm]

26. 2-hydroxy-atorvastatin-lactone / ortho-hydroxy-atorvastatin lactone diffusion extracellular to periplasm
   2-hydroxy-atorvastatin-lactone / ortho-hydroxy-atorvastatin lactone [extracellular space] <=> 2-hydroxy-atorvastatin-lactone / ortho-hydroxy-atorvastatin lactone [periplasm]

27. 2-hydroxy S-ibuprofen-glucuronide diffusion extracellular to periplasm
   2-hydroxy S-ibuprofen-glucuronide [extracellular space] <=> 2-hydroxy S-ibuprofen-glucuronide [periplasm]

28. Glucuronate transport in via proton symport (in),2-hydroxy S-ibuprofen-glucuronide, periplasmatic
   2-hydroxy S-ibuprofen-glucuronide [periplasm] + H+ [periplasm] => 2-hydroxy S-ibuprofen-glucuronide [cytosol] + H+ [cytosol]

29. beta-glucuronidase reaction product export,2-hydroxy-S-ibuprofen, periplasmatic
   2-hydroxy-S-ibuprofen [cytosol] => 2-hydroxy-S-ibuprofen [periplasm]

30. 2-hydroxy-S-ibuprofen diffusion extracellular to periplasm
   2-hydroxy-S-ibuprofen [extracellular space] <=> 2-hydroxy-S-ibuprofen [periplasm]

31. 2-Hydroxyphenylacetate diffusion extracellular to periplasm
   2-Hydroxyphenylacetate [extracellular space] <=> 2-Hydroxyphenylacetate [periplasm]

32. 2-Hydroxyphenylacetate transport in via proton symport reversible, periplasmatic
   2-Hydroxyphenylacetate [periplasm] + H+ [periplasm] <=> 2-Hydroxyphenylacetate [cytosol] + H+ [cytosol]

33. 2-Oxobutanoate diffusion extracellular to periplasm
   2-Oxobutanoate [extracellular space] <=> 2-Oxobutanoate [periplasm]

34. 2-Oxobutanoate transport via proton symport, reversible, periplasmatic
   2-Oxobutanoate [periplasm] + H+ [periplasm] <=> 2-Oxobutanoate [cytosol] + H+ [cytosol]

35. 2-Hydroxy Carbamazepine Glucuronide diffusion extracellular to periplasm
   2-Hydroxy Carbamazepine Glucuronide [extracellular space] <=> 2-Hydroxy Carbamazepine Glucuronide [periplasm]

36. Glucuronate transport in via proton symport 2-Hydroxy Carbamazepine Glucuronide, periplasmatic
   2-Hydroxy Carbamazepine Glucuronide [periplasm] + H+ [periplasm] => 2-Hydroxy Carbamazepine Glucuronide [cytosol] + H+ [cytosol]

37. beta-glucuronidase reaction product export 2-Hydroxycarbamazepine, periplasmatic
   2-Hydroxycarbamazepine [cytosol] => 2-Hydroxycarbamazepine [periplasm]

38. 2-Hydroxycarbamazepine diffusion extracellular to periplasm
   2-Hydroxycarbamazepine [extracellular space] <=> 2-Hydroxycarbamazepine [periplasm]

39. 2-Hydroxymetronidazole Glucuronide diffusion extracellular to periplasm
   2-Hydroxymetronidazole Glucuronide [extracellular space] <=> 2-Hydroxymetronidazole Glucuronide [periplasm]

40. Glucuronate transport in via proton symport 2-Hydroxymetronidazole Glucuronide, periplasmatic
   2-Hydroxymetronidazole Glucuronide [periplasm] + H+ [periplasm] => 2-Hydroxymetronidazole Glucuronide [cytosol] + H+ [cytosol]

41. beta-glucuronidase reaction product export 2-Hydroxymetronidazole, periplasmatic
   2-Hydroxymetronidazole [cytosol] => 2-Hydroxymetronidazole [periplasm]

42. 2-Hydroxymetronidazole diffusion extracellular to periplasm
   2-Hydroxymetronidazole [extracellular space] <=> 2-Hydroxymetronidazole [periplasm]

43. (3,4-dihydroxyphenyl)acetate diffusion extracellular to periplasm
   (3,4-dihydroxyphenyl)acetate [extracellular space] <=> (3,4-dihydroxyphenyl)acetate [periplasm]

44. (3,4-dihydroxyphenyl)acetate transport in via proton symport reversible, periplasmatic
   (3,4-dihydroxyphenyl)acetate [periplasm] + H+ [periplasm] <=> (3,4-dihydroxyphenyl)acetate [cytosol] + H+ [cytosol]

45. L-dopa diffusion extracellular to periplasm
   L-dopa [extracellular space] <=> L-dopa [periplasm]

46. L-Dopa/Dopamine antiport, periplasmatic
   L-dopa [periplasm] + Dopamine [cytosol] <=> L-dopa [cytosol] + Dopamine [periplasm]

47. Dopamine diffusion extracellular to periplasm
   Dopamine [extracellular space] <=> Dopamine [periplasm]

48. 3-hydroxy S-ibuprofen-glucuronide diffusion extracellular to periplasm
   3-hydroxy S-ibuprofen-glucuronide [extracellular space] <=> 3-hydroxy S-ibuprofen-glucuronide [periplasm]

49. Glucuronate transport in via proton symport (in),3-hydroxy S-ibuprofen-glucuronide, periplasmatic
   3-hydroxy S-ibuprofen-glucuronide [periplasm] + H+ [periplasm] => 3-hydroxy S-ibuprofen-glucuronide [cytosol] + H+ [cytosol]

50. beta-glucuronidase reaction product export,3-hydroxy S-ibuprofen, periplasmatic
   3-hydroxy S-ibuprofen [cytosol] => 3-hydroxy S-ibuprofen [periplasm]

51. 3-hydroxy S-ibuprofen diffusion extracellular to periplasm
   3-hydroxy S-ibuprofen [extracellular space] <=> 3-hydroxy S-ibuprofen [periplasm]

52. 3-Hydroxyphenylacetate diffusion extracellular to periplasm
   3-Hydroxyphenylacetate [extracellular space] <=> 3-Hydroxyphenylacetate [periplasm]

53. 3-Hydroxyphenylacetate transport in via proton symport reversible, periplasmatic
   3-Hydroxyphenylacetate [periplasm] + H+ [periplasm] <=> 3-Hydroxyphenylacetate [cytosol] + H+ [cytosol]

54. beta-glucuronidase reaction product export 3-methoxy-acetaminophen, periplasmatic
   3-methoxy-acetaminophen [cytosol] => 3-methoxy-acetaminophen [periplasm]

55. 3-methoxy-acetaminophen diffusion extracellular to periplasm
   3-methoxy-acetaminophen [extracellular space] <=> 3-methoxy-acetaminophen [periplasm]

56. 3-Hydroxy Carbamazepine Glucuronide diffusion extracellular to periplasm
   3-Hydroxy Carbamazepine Glucuronide [extracellular space] <=> 3-Hydroxy Carbamazepine Glucuronide [periplasm]

57. Glucuronate transport in via proton symport 3-Hydroxy Carbamazepine Glucuronide, periplasmatic
   3-Hydroxy Carbamazepine Glucuronide [periplasm] + H+ [periplasm] => 3-Hydroxy Carbamazepine Glucuronide [cytosol] + H+ [cytosol]

58. beta-glucuronidase reaction product export 3-Hydroxycarbamazepine, periplasmatic
   3-Hydroxycarbamazepine [cytosol] => 3-Hydroxycarbamazepine [periplasm]

59. 3-Hydroxycarbamazepine diffusion extracellular to periplasm
   3-Hydroxycarbamazepine [extracellular space] <=> 3-Hydroxycarbamazepine [periplasm]

60. 3-Hydroxydesloratadine Glucuronide diffusion extracellular to periplasm
   3-Hydroxydesloratadine Glucuronide [extracellular space] <=> 3-Hydroxydesloratadine Glucuronide [periplasm]

61. Glucuronate transport in via proton symport 3-Hydroxydesloratadine Glucuronide, periplasmatic
   3-Hydroxydesloratadine Glucuronide [periplasm] + H+ [periplasm] => 3-Hydroxydesloratadine Glucuronide [cytosol] + H+ [cytosol]

62. beta-glucuronidase reaction product export 3-Hydroxydesloratadine, periplasmatic
   3-Hydroxydesloratadine [cytosol] => 3-Hydroxydesloratadine [periplasm]

63. 3-Hydroxydesloratadine diffusion extracellular to periplasm
   3-Hydroxydesloratadine [extracellular space] <=> 3-Hydroxydesloratadine [periplasm]

64. 3-Hydroxy N-Desethylamiodarone Glucuronide (3-Hydroxy_MDEA_Glc) (M15) diffusion extracellular to periplasm
   3-Hydroxy N-Desethylamiodarone Glucuronide (3-Hydroxy_MDEA_Glc) (M15) [extracellular space] <=> 3-Hydroxy N-Desethylamiodarone Glucuronide (3-Hydroxy_MDEA_Glc) (M15) [periplasm]

65. Glucuronate transport in via proton symport 3-Hydroxy N-Desethylamiodarone Glucuronide (3-Hydroxy_MDEA_Glc) (M15), periplasmatic
   3-Hydroxy N-Desethylamiodarone Glucuronide (3-Hydroxy_MDEA_Glc) (M15) [periplasm] + H+ [periplasm] => 3-Hydroxy N-Desethylamiodarone Glucuronide (3-Hydroxy_MDEA_Glc) (M15) [cytosol] + H+ [cytosol]

66. beta-glucuronidase reaction product export 3-Hydroxy N-Desethylamiodarone (3-Hydroxy_MDEA) (M8), periplasmatic
   3-Hydroxy N-Desethylamiodarone (3-Hydroxy_MDEA) (M8) [cytosol] => 3-Hydroxy N-Desethylamiodarone (3-Hydroxy_MDEA) (M8) [periplasm]

67. 3-Hydroxy N-Desethylamiodarone (3-Hydroxy_MDEA) (M8) diffusion extracellular to periplasm
   3-Hydroxy N-Desethylamiodarone (3-Hydroxy_MDEA) (M8) [extracellular space] <=> 3-Hydroxy N-Desethylamiodarone (3-Hydroxy_MDEA) (M8) [periplasm]

68. 3-Hydroxymorphinan O-Glucuronide diffusion extracellular to periplasm
   3-Hydroxymorphinan O-Glucuronide [extracellular space] <=> 3-Hydroxymorphinan O-Glucuronide [periplasm]

69. Glucuronate transport in via proton symport 3-Hydroxymorphinan O-Glucuronide, periplasmatic
   3-Hydroxymorphinan O-Glucuronide [periplasm] + H+ [periplasm] => 3-Hydroxymorphinan O-Glucuronide [cytosol] + H+ [cytosol]

70. beta-glucuronidase reaction product export 3-Hydroxymorphinan, periplasmatic
   3-Hydroxymorphinan [cytosol] => 3-Hydroxymorphinan [periplasm]

71. 3-Hydroxymorphinan diffusion extracellular to periplasm
   3-Hydroxymorphinan [extracellular space] <=> 3-Hydroxymorphinan [periplasm]

72. 4-Aminobutanoate diffusion extracellular to periplasm
   4-Aminobutanoate [extracellular space] <=> 4-Aminobutanoate [periplasm]

73. 4-aminobutyrate reversible transport in via proton symport, irreversible, periplasmatic
   4-Aminobutanoate [periplasm] + H+ [periplasm] => 4-Aminobutanoate [cytosol] + H+ [cytosol]

74. 4-aminobutyrate/glutamate antiport, periplasmatic
   4-Aminobutanoate [cytosol] + L-glutamate [periplasm] <=> 4-Aminobutanoate [periplasm] + L-glutamate [cytosol]

75. 4-Aminobenzoate diffusion extracellular to periplasm
   4-Aminobenzoate [extracellular space] <=> 4-Aminobenzoate [periplasm]

76. 4-aminobenzoic acid transport via proton symport, periplasmatic
   4-Aminobenzoate [periplasm] + H+ [periplasm] => 4-Aminobenzoate [cytosol] + H+ [cytosol]

77. 4-Dehydroxytempol 1-O-Glucuronide diffusion extracellular to periplasm
   4-Dehydroxytempol 1-O-Glucuronide [extracellular space] <=> 4-Dehydroxytempol 1-O-Glucuronide [periplasm]

78. Glucuronate transport in via proton symport 4-Dehydroxytempol 1-O-Glucuronide, periplasmatic
   4-Dehydroxytempol 1-O-Glucuronide [periplasm] + H+ [periplasm] => 4-Dehydroxytempol 1-O-Glucuronide [cytosol] + H+ [cytosol]

79. beta-glucuronidase reaction product export 4-Dehydroxytempol, periplasmatic
   4-Dehydroxytempol [cytosol] => 4-Dehydroxytempol [periplasm]

80. 4-Dehydroxytempol diffusion extracellular to periplasm
   4-Dehydroxytempol [extracellular space] <=> 4-Dehydroxytempol [periplasm]

81. 4-OH-midazolam-glucuronide diffusion extracellular to periplasm
   4-OH-midazolam-glucuronide [extracellular space] <=> 4-OH-midazolam-glucuronide [periplasm]

82. Glucuronate transport in via proton symport 4-OH-midazolam-glucuronide, periplasmatic
   4-OH-midazolam-glucuronide [periplasm] + H+ [periplasm] => 4-OH-midazolam-glucuronide [cytosol] + H+ [cytosol]

83. beta-glucuronidase reaction product export 4-OH-midazolam, periplasmatic
   4-OH-midazolam [cytosol] => 4-OH-midazolam [periplasm]

84. 4-OH-midazolam diffusion extracellular to periplasm
   4-OH-midazolam [extracellular space] <=> 4-OH-midazolam [periplasm]

85. 4-Hydroxydiclofenac Glucuronide diffusion extracellular to periplasm
   4-Hydroxydiclofenac Glucuronide [extracellular space] <=> 4-Hydroxydiclofenac Glucuronide [periplasm]

86. Glucuronate transport in via proton symport 4-Hydroxydiclofenac Glucuronide, periplasmatic
   4-Hydroxydiclofenac Glucuronide [periplasm] + H+ [periplasm] => 4-Hydroxydiclofenac Glucuronide [cytosol] + H+ [cytosol]

87. beta-glucuronidase reaction product export 4-Hydroxydiclofenac, periplasmatic
   4-Hydroxydiclofenac [cytosol] => 4-Hydroxydiclofenac [periplasm]

88. 4-Hydroxydiclofenac diffusion extracellular to periplasm
   4-Hydroxydiclofenac [extracellular space] <=> 4-Hydroxydiclofenac [periplasm]

89. 4-Hydroxybenzyl Ketoprofen Glucuronide diffusion extracellular to periplasm
   4-Hydroxybenzyl Ketoprofen Glucuronide [extracellular space] <=> 4-Hydroxybenzyl Ketoprofen Glucuronide [periplasm]

90. Glucuronate transport in via proton symport 4-Hydroxybenzyl Ketoprofen Glucuronide, periplasmatic
   4-Hydroxybenzyl Ketoprofen Glucuronide [periplasm] + H+ [periplasm] => 4-Hydroxybenzyl Ketoprofen Glucuronide [cytosol] + H+ [cytosol]

91. beta-glucuronidase reaction product export 4-Hydroxybenzyl Ketoprofen, periplasmatic
   4-Hydroxybenzyl Ketoprofen [cytosol] => 4-Hydroxybenzyl Ketoprofen [periplasm]

92. 4-Hydroxybenzyl Ketoprofen diffusion extracellular to periplasm
   4-Hydroxybenzyl Ketoprofen [extracellular space] <=> 4-Hydroxybenzyl Ketoprofen [periplasm]

93. 4-Hydroxy Levamisole Glucuronide diffusion extracellular to periplasm
   4-Hydroxy Levamisole Glucuronide [extracellular space] <=> 4-Hydroxy Levamisole Glucuronide [periplasm]

94. Glucuronate transport in via proton symport 4-Hydroxy Levamisole Glucuronide, periplasmatic
   4-Hydroxy Levamisole Glucuronide [periplasm] + H+ [periplasm] => 4-Hydroxy Levamisole Glucuronide [cytosol] + H+ [cytosol]

95. beta-glucuronidase reaction product export 4-Hydroxy Levamisole (M1), periplasmatic
   4-Hydroxy Levamisole (M1) [cytosol] => 4-Hydroxy Levamisole (M1) [periplasm]

96. 4-Hydroxy Levamisole (M1) diffusion extracellular to periplasm
   4-Hydroxy Levamisole (M1) [extracellular space] <=> 4-Hydroxy Levamisole (M1) [periplasm]

97. 4-Hydroxymethamphetamine Glucuronide diffusion extracellular to periplasm
   4-Hydroxymethamphetamine Glucuronide [extracellular space] <=> 4-Hydroxymethamphetamine Glucuronide [periplasm]

98. Glucuronate transport in via proton symport 4-Hydroxymethamphetamine Glucuronide, periplasmatic
   4-Hydroxymethamphetamine Glucuronide [periplasm] + H+ [periplasm] => 4-Hydroxymethamphetamine Glucuronide [cytosol] + H+ [cytosol]

99. beta-glucuronidase reaction product export 4-Hydroxymethamphetamine, periplasmatic
   4-Hydroxymethamphetamine [cytosol] => 4-Hydroxymethamphetamine [periplasm]

100. 4-Hydroxymethamphetamine diffusion extracellular to periplasm
   4-Hydroxymethamphetamine [extracellular space] <=> 4-Hydroxymethamphetamine [periplasm]

101. 4-Hydroxypropranolol Glucuronide diffusion extracellular to periplasm
   4-Hydroxypropranolol Glucuronide [extracellular space] <=> 4-Hydroxypropranolol Glucuronide [periplasm]

102. Glucuronate transport in via proton symport 4-Hydroxypropranolol Glucuronide, periplasmatic
   4-Hydroxypropranolol Glucuronide [periplasm] + H+ [periplasm] => 4-Hydroxypropranolol Glucuronide [cytosol] + H+ [cytosol]

103. beta-glucuronidase reaction product export 4-Hydroxypropanolol, periplasmatic
   4-Hydroxypropanolol [cytosol] => 4-Hydroxypropanolol [periplasm]

104. 4-Hydroxypropanolol diffusion extracellular to periplasm
   4-Hydroxypropanolol [extracellular space] <=> 4-Hydroxypropanolol [periplasm]

105. 4-Hydroxy Triazolam Glucuronide diffusion extracellular to periplasm
   4-Hydroxy Triazolam Glucuronide [extracellular space] <=> 4-Hydroxy Triazolam Glucuronide [periplasm]

106. Glucuronate transport in via proton symport 4-Hydroxy Triazolam Glucuronide, periplasmatic
   4-Hydroxy Triazolam Glucuronide [periplasm] + H+ [periplasm] => 4-Hydroxy Triazolam Glucuronide [cytosol] + H+ [cytosol]

107. beta-glucuronidase reaction product export 4-Hydroxytriazolam, periplasmatic
   4-Hydroxytriazolam [cytosol] => 4-Hydroxytriazolam [periplasm]

108. 4-Hydroxytriazolam diffusion extracellular to periplasm
   4-Hydroxytriazolam [extracellular space] <=> 4-Hydroxytriazolam [periplasm]

109. 4-Hydroxyvoriconazole Glucuronide diffusion extracellular to periplasm
   4-Hydroxyvoriconazole Glucuronide [extracellular space] <=> 4-Hydroxyvoriconazole Glucuronide [periplasm]

110. Glucuronate transport in via proton symport 4-Hydroxyvoriconazole Glucuronide, periplasmatic
   4-Hydroxyvoriconazole Glucuronide [periplasm] + H+ [periplasm] => 4-Hydroxyvoriconazole Glucuronide [cytosol] + H+ [cytosol]

111. beta-glucuronidase reaction product export 4-Hydroxyvoriconazole, periplasmatic
   4-Hydroxyvoriconazole [cytosol] => 4-Hydroxyvoriconazole [periplasm]

112. 4-Hydroxyvoriconazole diffusion extracellular to periplasm
   4-Hydroxyvoriconazole [extracellular space] <=> 4-Hydroxyvoriconazole [periplasm]

113. 5-aminosalicylic acid (Mesalamine) diffusion extracellular to periplasm
   5-Aminosalicylic Acid (Mesalamine) [extracellular space] <=> 5-Aminosalicylic Acid (Mesalamine) [periplasm]

114. 5-aminosalicylic acid permease, periplasmatic
   5-Aminosalicylic Acid (Mesalamine) [periplasm] <=> 5-Aminosalicylic Acid (Mesalamine) [cytosol]

115. 5-Fluorouracil diffusion extracellular to periplasm
   5-Fluorouracil [extracellular space] <=> 5-Fluorouracil [periplasm]

116. 5-Fluorouracil transport via Faciliated Diffusion, periplasmatic
   5-Fluorouracil [periplasm] <=> 5-Fluorouracil [cytosol]

117. 5-Methyltetrahydrofolate diffusion extracellular to periplasm
   5-Methyltetrahydrofolate [extracellular space] <=> 5-Methyltetrahydrofolate [periplasm]

118. 5-hydroxy-fluvastatin-glucuronide diffusion extracellular to periplasm
   5-hydroxy-fluvastatin-glucuronide [extracellular space] <=> 5-hydroxy-fluvastatin-glucuronide [periplasm]

119. Glucuronate transport in via proton symport 5-hydroxy-fluvastatin-glucuronide, periplasmatic
   5-hydroxy-fluvastatin-glucuronide [periplasm] + H+ [periplasm] => 5-hydroxy-fluvastatin-glucuronide [cytosol] + H+ [cytosol]

120. beta-glucuronidase reaction product export 5-hydroxy-fluvastatin, periplasmatic
   5-hydroxy-fluvastatin [cytosol] => 5-hydroxy-fluvastatin [periplasm]

121. 5-hydroxy-fluvastatin diffusion extracellular to periplasm
   5-hydroxy-fluvastatin [extracellular space] <=> 5-hydroxy-fluvastatin [periplasm]

122. 5-Hydroxy-Sulfapyridine-O-Glucuronide diffusion extracellular to periplasm
   5-Hydroxy-Sulfapyridine-O-Glucuronide [extracellular space] <=> 5-Hydroxy-Sulfapyridine-O-Glucuronide [periplasm]

123. Glucuronate transport in via proton symport 5-Hydroxy-Sulfapyridine-O-Glucuronide, periplasmatic
   5-Hydroxy-Sulfapyridine-O-Glucuronide [periplasm] + H+ [periplasm] => 5-Hydroxy-Sulfapyridine-O-Glucuronide [cytosol] + H+ [cytosol]

124. beta-glucuronidase reaction product export 5-Hydroxy-Sulfapyridine, periplasmatic
   5-Hydroxy-Sulfapyridine [cytosol] => 5-Hydroxy-Sulfapyridine [periplasm]

125. 5-Hydroxy-Sulfapyridine diffusion extracellular to periplasm
   5-Hydroxy-Sulfapyridine [extracellular space] <=> 5-Hydroxy-Sulfapyridine [periplasm]

126. 6-beta-OH-gliclazide-glucuronide diffusion extracellular to periplasm
   6-beta-OH-gliclazide-glucuronide [extracellular space] <=> 6-beta-OH-gliclazide-glucuronide [periplasm]

127. Glucuronate transport in via proton symport 6-beta-OH-gliclazide-glucuronide, periplasmatic
   6-beta-OH-gliclazide-glucuronide [periplasm] + H+ [periplasm] => 6-beta-OH-gliclazide-glucuronide [cytosol] + H+ [cytosol]

128. beta-glucuronidase reaction product export 6-beta-OH-gliclazide, periplasmatic
   6-beta-OH-gliclazide [cytosol] => 6-beta-OH-gliclazide [periplasm]

129. 6-beta-OH-gliclazide diffusion extracellular to periplasm
   6-beta-OH-gliclazide [extracellular space] <=> 6-beta-OH-gliclazide [periplasm]

130. 6-hydroxy-fluvastatin-glucuronide diffusion extracellular to periplasm
   6-hydroxy-fluvastatin-glucuronide [extracellular space] <=> 6-hydroxy-fluvastatin-glucuronide [periplasm]

131. Glucuronate transport in via proton symport 6-hydroxy-fluvastatin-glucuronide, periplasmatic
   6-hydroxy-fluvastatin-glucuronide [periplasm] + H+ [periplasm] => 6-hydroxy-fluvastatin-glucuronide [cytosol] + H+ [cytosol]

132. beta-glucuronidase reaction product export 6-hydroxy-fluvastatin, periplasmatic
   6-hydroxy-fluvastatin [cytosol] => 6-hydroxy-fluvastatin [periplasm]

133. 6-hydroxy-fluvastatin diffusion extracellular to periplasm
   6-hydroxy-fluvastatin [extracellular space] <=> 6-hydroxy-fluvastatin [periplasm]

134. 7-Aminoclonazepam diffusion extracellular to periplasm
   7-Aminoclonazepam [extracellular space] <=> 7-Aminoclonazepam [periplasm]

135. 7-beta-OH-gliclazide-glucuronide diffusion extracellular to periplasm
   7-beta-OH-gliclazide-glucuronide [extracellular space] <=> 7-beta-OH-gliclazide-glucuronide [periplasm]

136. Glucuronate transport in via proton symport (in),7-beta-OH-gliclazide-glucuronide, periplasmatic
   7-beta-OH-gliclazide-glucuronide [periplasm] + H+ [periplasm] => 7-beta-OH-gliclazide-glucuronide [cytosol] + H+ [cytosol]

137. beta-glucuronidase reaction product export,7-beta-OH-gliclazide, periplasmatic
   7-beta-OH-gliclazide [cytosol] => 7-beta-OH-gliclazide [periplasm]

138. 7-beta-OH-gliclazide diffusion extracellular to periplasm
   7-beta-OH-gliclazide [extracellular space] <=> 7-beta-OH-gliclazide [periplasm]

139. 7-Dehydrochenodeoxycholate diffusion extracellular to periplasm
   7-Dehydrochenodeoxycholate [extracellular space] <=> 7-Dehydrochenodeoxycholate [periplasm]

140. 3alpha,12alpha-Dihydroxy-7-oxo-5beta-cholanate diffusion extracellular to periplasm
   3alpha,12alpha-Dihydroxy-7-oxo-5beta-cholanate [extracellular space] <=> 3alpha,12alpha-Dihydroxy-7-oxo-5beta-cholanate [periplasm]

141. Bile acid transport, 7-Dehydrocholate, periplasmatic
   3alpha,12alpha-Dihydroxy-7-oxo-5beta-cholanate [periplasm] + H+ [periplasm] <=> 3alpha,12alpha-Dihydroxy-7-oxo-5beta-cholanate [cytosol] + H+ [cytosol]

142. 7-hydroxy-Efavirenz Glucuronide diffusion extracellular to periplasm
   7-hydroxy-Efavirenz Glucuronide [extracellular space] <=> 7-hydroxy-Efavirenz Glucuronide [periplasm]

143. Glucuronate transport in via proton symport 7-hydroxy-Efavirenz Glucuronide, periplasmatic
   7-hydroxy-Efavirenz Glucuronide [periplasm] + H+ [periplasm] => 7-hydroxy-Efavirenz Glucuronide [cytosol] + H+ [cytosol]

144. beta-glucuronidase reaction product export 7-hydroxy-Efavirenz, periplasmatic
   7-hydroxy-Efavirenz [cytosol] => 7-hydroxy-Efavirenz [periplasm]

145. 7-hydroxy-Efavirenz diffusion extracellular to periplasm
   7-hydroxy-Efavirenz [extracellular space] <=> 7-hydroxy-Efavirenz [periplasm]

146. 8,14-Dihydroxyefavirenz Glucuronide diffusion extracellular to periplasm
   8,14-Dihydroxyefavirenz Glucuronide [extracellular space] <=> 8,14-Dihydroxyefavirenz Glucuronide [periplasm]

147. Glucuronate transport in via proton symport 8 14-Dihydroxyefavirenz Glucuronide, periplasmatic
   8,14-Dihydroxyefavirenz Glucuronide [periplasm] + H+ [periplasm] => 8,14-Dihydroxyefavirenz Glucuronide [cytosol] + H+ [cytosol]

148. beta-glucuronidase reaction product export 8 14-Dihydroxyefavirenz, periplasmatic
   8,14-Dihydroxyefavirenz [cytosol] => 8,14-Dihydroxyefavirenz [periplasm]

149. 8,14-Dihydroxyefavirenz diffusion extracellular to periplasm
   8,14-Dihydroxyefavirenz [extracellular space] <=> 8,14-Dihydroxyefavirenz [periplasm]

150. 8-hydroxy-Efavirenz Glucuronide diffusion extracellular to periplasm
   8-hydroxy-Efavirenz Glucuronide [extracellular space] <=> 8-hydroxy-Efavirenz Glucuronide [periplasm]

151. Glucuronate transport in via proton symport 8-hydroxy-Efavirenz Glucuronide, periplasmatic
   8-hydroxy-Efavirenz Glucuronide [periplasm] + H+ [periplasm] => 8-hydroxy-Efavirenz Glucuronide [cytosol] + H+ [cytosol]

152. beta-glucuronidase reaction product export 8-hydroxy-Efavirenz, periplasmatic
   8-hydroxy-Efavirenz [cytosol] => 8-hydroxy-Efavirenz [periplasm]

153. 8-hydroxy-Efavirenz diffusion extracellular to periplasm
   8-hydroxy-Efavirenz [extracellular space] <=> 8-hydroxy-Efavirenz [periplasm]

154. N-Acetyl-5-Aminosalicylic Acid permease, periplasmatic
   N-Acetyl-5-Aminosalicylic Acid [cytosol] <=> N-Acetyl-5-Aminosalicylic Acid [periplasm]

155. N-Acetyl-5-Aminosalicylic Acid diffusion extracellular to periplasm
   N-Acetyl-5-Aminosalicylic Acid [extracellular space] <=> N-Acetyl-5-Aminosalicylic Acid [periplasm]

156. acetoacetate diffusion extracellular to periplasm
   Acetoacetate [extracellular space] <=> Acetoacetate [periplasm]

157. Acetoacetate Transport via Proton Symport, periplasmatic
   Acetoacetate [periplasm] + H+ [periplasm] <=> Acetoacetate [cytosol] + H+ [cytosol]

158. acetaldehyde diffusion extracellular to periplasm
   Acetaldehyde [extracellular space] <=> Acetaldehyde [periplasm]

159. Acetaldehyde Reversible Transport, periplasmatic
   Acetaldehyde [periplasm] <=> Acetaldehyde [cytosol]

160. N-acetyl-D-glucosamine diffusion extracellular to periplasm
   N-acetyl-D-glucosamine [extracellular space] <=> N-acetyl-D-glucosamine [periplasm]

161. N-Acetyl-D-glucosamine transport via PEP:Pyr PTS, periplasmatic
   N-acetyl-D-glucosamine [periplasm] + Phosphoenolpyruvate [cytosol] => N-acetyl-D-glucosamine 6-phosphate(2-) [cytosol] + Pyruvate [cytosol]

162. N-Acetylisoniazid permease, periplasmatic
   N-Acetylisoniazid [cytosol] <=> N-Acetylisoniazid [periplasm]

163. N-Acetylisoniazid diffusion extracellular to periplasm
   N-Acetylisoniazid [extracellular space] <=> N-Acetylisoniazid [periplasm]

164. Acetaminophen glucuronide diffusion extracellular to periplasm
   Acetaminophen glucuronide [extracellular space] <=> Acetaminophen glucuronide [periplasm]

165. Glucuronate transport in via proton symport Acetaminophen glucuronide, periplasmatic
   Acetaminophen glucuronide [periplasm] + H+ [periplasm] => Acetaminophen glucuronide [cytosol] + H+ [cytosol]

166. Acetaminophen Glucuronide diffusion extracellular to periplasm
   Acetaminophen Glucuronide [extracellular space] <=> Acetaminophen Glucuronide [periplasm]

167. Glucuronate transport in via proton symport Acetaminophen Glucuronide, periplasmatic
   Acetaminophen Glucuronide [periplasm] + H+ [periplasm] => Acetaminophen Glucuronide [cytosol] + H+ [cytosol]

168. beta-glucuronidase reaction product export Acetaminophen, periplasmatic
   acetaminophen/ paracetamol [cytosol] => acetaminophen/ paracetamol [periplasm]

169. acetaminophen/ paracetamol diffusion extracellular to periplasm
   acetaminophen/ paracetamol [extracellular space] <=> acetaminophen/ paracetamol [periplasm]

170. Acetyl 4-Aminobenzoylglycine Glucuronide diffusion extracellular to periplasm
   Acetyl 4-Aminobenzoylglycine Glucuronide [extracellular space] <=> Acetyl 4-Aminobenzoylglycine Glucuronide [periplasm]

171. Glucuronate transport in via proton symport Acetyl 4-Aminobenzoylglycine Glucuronide, periplasmatic
   Acetyl 4-Aminobenzoylglycine Glucuronide [periplasm] + H+ [periplasm] => Acetyl 4-Aminobenzoylglycine Glucuronide [cytosol] + H+ [cytosol]

172. beta-glucuronidase reaction product export Acetyl 4-Aminobenzoylglycine, periplasmatic
   Acetyl 4-Aminobenzoylglycine [cytosol] => Acetyl 4-Aminobenzoylglycine [periplasm]

173. Acetyl 4-Aminobenzoylglycine diffusion extracellular to periplasm
   Acetyl 4-Aminobenzoylglycine [extracellular space] <=> Acetyl 4-Aminobenzoylglycine [periplasm]

174. acetate diffusion extracellular to periplasm
   Acetate [extracellular space] <=> Acetate [periplasm]

175. acetate transporter, periplasmatic
   Acetate [periplasm] <=> Acetate [cytosol]

176. Adenosine diffusion extracellular to periplasm
   Adenosine [extracellular space] <=> Adenosine [periplasm]

177. Adenosine Transport Cnt3, periplasmatic
   Adenosine [periplasm] + H+ [periplasm] <=> Adenosine [cytosol] + H+ [cytosol]

178. Adenosylcobalamin diffusion extracellular to periplasm
   Adenosylcobalamin [extracellular space] <=> Adenosylcobalamin [periplasm]

179. Adenosylcobalamin transport via ABC system, periplasmatic
   Adenosylcobalamin [periplasm] + ATP [cytosol] + H2O [cytosol] => Adenosylcobalamin [cytosol] + ADP [cytosol] + H+ [cytosol] + phosphate [cytosol]

180. Release of B12 by SIMPle Diffusion, periplasmatic
   Adenosylcobalamin [cytosol] => Adenosylcobalamin [periplasm]

181. 2-Oxoglutarate diffusion extracellular to periplasm
   2-Oxoglutarate [extracellular space] <=> 2-Oxoglutarate [periplasm]

182. 2-oxoglutarate reversible transport via symport, periplasmatic
   2-Oxoglutarate [periplasm] + H+ [periplasm] <=> 2-Oxoglutarate [cytosol] + H+ [cytosol]

183. L-alanyl-L-aspartate diffusion extracellular to periplasm
   L-alanyl-L-aspartate [extracellular space] <=> L-alanyl-L-aspartate [periplasm]

184. L-alanyl-L-aspartate transport via ABC system, periplasmatic
   L-alanyl-L-aspartate [periplasm] + ATP [cytosol] + H2O [cytosol] => ADP [cytosol] + L-alanyl-L-aspartate [cytosol] + H+ [cytosol] + phosphate [cytosol]

185. L-alanyl-L-glutamine diffusion extracellular to periplasm
   L-alanyl-L-glutamine [extracellular space] <=> L-alanyl-L-glutamine [periplasm]

186. L-alanyl-L-glutamine transport via ABC system, periplasmatic
   L-alanyl-L-glutamine [periplasm] + ATP [cytosol] + H2O [cytosol] => ADP [cytosol] + L-alanyl-L-glutamine [cytosol] + H+ [cytosol] + phosphate [cytosol]

187. L-alanyl-L-glutamate diffusion extracellular to periplasm
   L-alanyl-L-glutamate [extracellular space] <=> L-alanyl-L-glutamate [periplasm]

188. L-alanyl-L-glutamate transport via ABC system, periplasmatic
   L-alanyl-L-glutamate [periplasm] + ATP [cytosol] + H2O [cytosol] => ADP [cytosol] + L-alanyl-L-glutamate [cytosol] + H+ [cytosol] + phosphate [cytosol]

189. L-alanylglycine diffusion extracellular to periplasm
   L-alanylglycine [extracellular space] <=> L-alanylglycine [periplasm]

190. L-alanylglycine transport via ABC system, periplasmatic
   L-alanylglycine [periplasm] + ATP [cytosol] + H2O [cytosol] => ADP [cytosol] + L-alanylglycine [cytosol] + H+ [cytosol] + phosphate [cytosol]

191. L-alanyl-L-histidine diffusion extracellular to periplasm
   L-alanyl-L-histidine [extracellular space] <=> L-alanyl-L-histidine [periplasm]

192. L-alanyl-L-histidine transport via ABC system, periplasmatic
   L-alanyl-L-histidine [periplasm] + ATP [cytosol] + H2O [cytosol] => ADP [cytosol] + L-alanyl-L-histidine [cytosol] + H+ [cytosol] + phosphate [cytosol]

193. L-alanyl-L-leucine diffusion extracellular to periplasm
   L-alanyl-L-leucine [extracellular space] <=> L-alanyl-L-leucine [periplasm]

194. L-alanyl-L-leucine transport via ABC system, periplasmatic
   L-alanyl-L-leucine [periplasm] + ATP [cytosol] + H2O [cytosol] => ADP [cytosol] + L-alanyl-L-leucine [cytosol] + H+ [cytosol] + phosphate [cytosol]

195. L-alanyl-L-threonine diffusion extracellular to periplasm
   L-alanyl-L-threonine [extracellular space] <=> L-alanyl-L-threonine [periplasm]

196. L-alanyl-L-threonine transport via ABC system, periplasmatic
   L-alanyl-L-threonine [periplasm] + ATP [cytosol] + H2O [cytosol] => ADP [cytosol] + L-alanyl-L-threonine [cytosol] + H+ [cytosol] + phosphate [cytosol]

197. D-alanine diffusion extracellular to periplasm
   D-alanine [extracellular space] <=> D-alanine [periplasm]

198. D-Alanine Transport via Proton Symport, periplasmatic
   D-alanine [periplasm] + H+ [periplasm] <=> D-alanine [cytosol] + H+ [cytosol]

199. L-alanine diffusion extracellular to periplasm
   L-alanine [extracellular space] <=> L-alanine [periplasm]

200. Transport of Alanine via Pat4, periplasmatic
   L-alanine [periplasm] <=> L-alanine [cytosol]

201. L-alanine transport in via proton symport, periplasmatic
   L-alanine [periplasm] + H+ [periplasm] => L-alanine [cytosol] + H+ [cytosol]

202. Allantoin diffusion extracellular to periplasm
   Allantoin [extracellular space] <=> Allantoin [periplasm]

203. Allatoin transport in via proton symport, periplasmatic
   Allantoin [periplasm] + H+ [periplasm] <=> Allantoin [cytosol] + H+ [cytosol]

204. 4-Hydroxyalprazolam Glucuronide diffusion extracellular to periplasm
   4-Hydroxyalprazolam Glucuronide [extracellular space] <=> 4-Hydroxyalprazolam Glucuronide [periplasm]

205. Glucuronate transport in via proton symport 4-Hydroxyalprazolam Glucuronide, periplasmatic
   4-Hydroxyalprazolam Glucuronide [periplasm] + H+ [periplasm] => 4-Hydroxyalprazolam Glucuronide [cytosol] + H+ [cytosol]

206. beta-glucuronidase reaction product export 4-Hydroxyalprazolam, periplasmatic
   4-Hydroxyalprazolam [cytosol] => 4-Hydroxyalprazolam [periplasm]

207. 4-Hydroxyalprazolam diffusion extracellular to periplasm
   4-Hydroxyalprazolam [extracellular space] <=> 4-Hydroxyalprazolam [periplasm]

208. Alpha-Hydroxyalprazolam Glucuronide diffusion extracellular to periplasm
   Alpha-Hydroxyalprazolam Glucuronide [extracellular space] <=> Alpha-Hydroxyalprazolam Glucuronide [periplasm]

209. Glucuronate transport in via proton symport Alpha-Hydroxyalprazolam Glucuronide, periplasmatic
   Alpha-Hydroxyalprazolam Glucuronide [periplasm] + H+ [periplasm] => Alpha-Hydroxyalprazolam Glucuronide [cytosol] + H+ [cytosol]

210. beta-glucuronidase reaction product export Alpha-Hydroxyalprazolam, periplasmatic
   Alpha-Hydroxyalprazolam [cytosol] => Alpha-Hydroxyalprazolam [periplasm]

211. Alpha-Hydroxyalprazolam diffusion extracellular to periplasm
   Alpha-Hydroxyalprazolam [extracellular space] <=> Alpha-Hydroxyalprazolam [periplasm]

212. Desmethylalfentanil Glucuronide (AM14 Glucuronide) diffusion extracellular to periplasm
   Desmethylalfentanil Glucuronide (AM14 Glucuronide) [extracellular space] <=> Desmethylalfentanil Glucuronide (AM14 Glucuronide) [periplasm]

213. Glucuronate transport in via proton symport Desmethylalfentanil Glucuronide (AM14 Glucuronide), periplasmatic
   Desmethylalfentanil Glucuronide (AM14 Glucuronide) [periplasm] + H+ [periplasm] => Desmethylalfentanil Glucuronide (AM14 Glucuronide) [cytosol] + H+ [cytosol]

214. beta-glucuronidase reaction product export Desmethylalfentanil (AM14), periplasmatic
   Desmethylalfentanil (AM14) [cytosol] => Desmethylalfentanil (AM14) [periplasm]

Subsystem: Transport, periplasmatic